KBase model GCF_000164865.1: Sulfur metabolism
Organism: [Enterobacter] lignolyticus SCF1
4 reactions and 4 genes.
The model file names no subsystems; reactions are grouped by the subsystem or pathway that their identifiers have in BiGG, VMH, KEGG or MetaCyc, so a group may be only a fragment of its pathway.

reaction | equation | compartment | EC | gene rule | PMID
rxn05256_c0: AMP,sulfite:thioredoxin-disulfide oxidoreductase(adenosine-5'-phosphosulfate-forming) | APS + trdrd => AMP + H+ + Sulfite + trdox | cytosol | 1.8.4.10 | ENTCL_RS04715 | -
rxn01416_c0: thiosulfate:cyanide sulfurtranserase | HCN + H2S2O3 <=> H+ + Sulfite + Thiocyanate | cytosol | 2.8.1.1 | ENTCL_RS01575 | -
rxn00623_c0: hydrogen-sulfide:NADP+ oxidoreductase | 3 H2O + 3 NADP + H2S <=> 3 NADPH + 3 H+ + Sulfite | cytosol | 1.8.1.2, 1.8.2.2 | ENTCL_RS04705 and ENTCL_RS04710 | -
rxn05239_c0: adenosine 3',5'-bisphosphate,sulfite:oxidized-thioredoxin oxidoreductase (3'-phosphoadenosine-5'-phosphosulfate -forming) | 3-phosphoadenylylsulfate + trdrd => Adenosine 3-5-bisphosphate + H+ + Sulfite + trdox | cytosol | 1.8.4.8 | ENTCL_RS04715 | -

Genes: ENTCL_RS04715, ENTCL_RS01575, ENTCL_RS04705, ENTCL_RS04710